Model Exported from COBRA Toolbox (duartetorreserick/Genome-scale_metabolic_reconstruction): superpathway of chorismate metabolism
Organism: an organism or community that the file does not name
22 reactions and 48 genes.
The model file names no subsystems; reactions are grouped by the subsystem or pathway that their identifiers have in BiGG, VMH, KEGG or MetaCyc, so a group may be only a fragment of its pathway.

- H2O + GTP -> H+ + 7,8-dihydroneopterin 3'-triphosphate + formate in the cytosol. GTP 7,8-8,9-dihydrolase (EC 3.5.4.16), encoded by G_PHVUL.010G022900 [PHVUL.010G022900] or G_PHVUL.008G132600 [PHVUL.008G132600]. Rhea 17473; KEGG R00424.
- H2O + 7,8-dihydroneopterin 3'-triphosphate -> H+ + diphosphate + 7,8-dihydroneopterin 3'-phosphate in the cytosol. Dihydroneopterin triphosphate pyrophosphatase (EC 3.6.1.67), encoded by G_PHVUL.003G024900 [PHVUL.003G024900]. Rhea 25303; KEGG R04638.
- H2O + 7,8-dihydroneopterin 3'-phosphate -> phosphate + 7,8-dihydroneopterin in the cytosol. Dihydroneopterin monophosphate dephosphorylase (EC 3.6.1.-), no gene assigned. Rhea 25306; KEGG R04621.
- 7,8-dihydroneopterin -> glycolaldehyde + 6-(hydroxymethyl)-7,8-dihydropterin in the cytosol. 2-Amino-4-hydroxy-6-(D-erythro-1,2,3-trihydroxypropyl)-7,8- (EC 4.1.2.25), encoded by G_PHVUL.001G204200 [PHVUL.001G204200] or G_PHVUL.001G197300 [PHVUL.001G197300]. Rhea 10541; KEGG R03504.
- ATP + 6-(hydroxymethyl)-7,8-dihydropterin -> H+ + AMP + (7,8-dihydropterin-6-yl)methyl diphosphate in the cytosol. ATP:2-amino-4-hydroxy-6-hydroxymethyl-7,8-dihydropteridine (EC 2.7.6.3), encoded by G_PHVUL.007G262101 [PHVUL.007G262101] or G_PHVUL.001G131450 [PHVUL.001G131450]. Rhea 11413; KEGG R03503.
- 4-aminobenzoate + (7,8-dihydropterin-6-yl)methyl diphosphate -> diphosphate + 7,8-dihydropteroate in the cytosol. 2-Amino-4-hydroxy-6-hydroxymethyl-7,8-dihydropteridine- (EC 2.5.1.15), encoded by G_PHVUL.007G262101 [PHVUL.007G262101] or G_PHVUL.001G131450 [PHVUL.001G131450]. Rhea 19950; KEGG R03067.
- ATP + L-glutamate + 7,8-dihydropteroate -> H+ + ADP + phosphate + 7,8-dihydrofolate monoglutamate in the cytosol. 7,8-dihydropteroate:L-glutamate ligase (ADP-forming) (EC 6.3.2.12), encoded by G_PHVUL.001G060700 [PHVUL.001G060700]. Rhea 23585; KEGG R02237.
- H+ + NADPH + 3-dehydroshikimate -> NADP+ + shikimate in the cytosol. Shikimate:NADP+ 5-oxidoreductase (EC 1.1.1.25), encoded by G_PHVUL.003G035000 [PHVUL.003G035000] or G_PHVUL.007G183800 [PHVUL.007G183800] or G_PHVUL.006G096400 [PHVUL.006G096400] or G_PHVUL.002G227400 [PHVUL.002G227400]. Rhea 17739; KEGG R02413.
- ATP + shikimate -> H+ + ADP + shikimate 3-phosphate in the cytosol. ATP:shikimate 3-phosphotransferase (EC 2.7.1.71), encoded by G_PHVUL.002G264800 [PHVUL.002G264800]. Rhea 13124; KEGG R02412.
- H2O + D-erythrose 4-phosphate + phosphoenolpyruvate -> phosphate + 3-deoxy-D-arabino-heptulosonate 7-phosphate in the cytosol. Phosphoenolpyruvate:D-erythrose-4-phosphate (EC 2.5.1.54), encoded by G_PHVUL.009G032300 [PHVUL.009G032300] or G_PHVUL.008G176200 [PHVUL.008G176200] or G_PHVUL.006G205200 [PHVUL.006G205200]. Rhea 14720; KEGG R01826.
- 5-enolpyruvoyl-shikimate 3-phosphate -> phosphate + chorismate in the cytosol. 5-O-(1-Carboxyvinyl)-3-phosphoshikimate phosphate-lyase (EC 4.2.3.5), encoded by G_PHVUL.007G094200 [PHVUL.007G094200]. Rhea 21021; KEGG R01714.
- L-glutamine + chorismate -> 4-amino-4-deoxychorismate + L-glutamate in the cytosol. chorismate:L-glutamine aminotransferase (EC 2.6.1.85), encoded by G_PHVUL.007G094100 [PHVUL.007G094100]. Rhea 11675; KEGG R01716.
- L-tyrosine + 2-oxoglutarate <-> L-glutamate + 3-(4-hydroxyphenyl)pyruvate in the cytosol. L-Tyrosine:2-oxoglutarate aminotransferase (EC 2.6.1.27, 2.6.1.5, 2.6.1.57), encoded by G_PHVUL.005G101300 [PHVUL.005G101300] or G_PHVUL.005G173300 [PHVUL.005G173300] or G_PHVUL.011G157500 [PHVUL.011G157500] or G_PHVUL.004G126400 [PHVUL.004G126400] or G_PHVUL.002G059200 [PHVUL.002G059200]. Rhea 15096; KEGG R00734.
- 4-amino-4-deoxychorismate -> H+ + 4-aminobenzoate + pyruvate in the cytosol. 4-amino-4-deoxychorismate pyruvate-lyase (EC 4.1.3.38), encoded by G_PHVUL.005G074400 [PHVUL.005G074400] or G_PHVUL.007G056900 [PHVUL.007G056900] or G_PHVUL.001G063600 [PHVUL.001G063600]. Rhea 16204; KEGG R05553.
- L-glutamine + chorismate -> H+ + pyruvate + L-glutamate + anthranilate in the cytosol. Chorismate pyruvate-lyase (amino-accepting) (EC 4.1.3.27), encoded by G_PHVUL.003G014300 [PHVUL.003G014300] or G_PHVUL.007G014800 [PHVUL.007G014800] or G_PHVUL.001G241600 [PHVUL.001G241600] or G_PHVUL.001G241700 [PHVUL.001G241700]. Rhea 21735; KEGG R00986.
- 5-phospho-alpha-D-ribose 1-diphosphate + anthranilate -> diphosphate + N-(5-phosphoribosyl)-anthranilate in the cytosol. N-(5-Phospho-D-ribosyl)anthranilate:pyrophosphate (EC 2.4.2.18), encoded by G_PHVUL.003G063900 [PHVUL.003G063900] or G_PHVUL.009G177200 [PHVUL.009G177200]. Rhea 11771; KEGG R01073.
- N-(5-phosphoribosyl)-anthranilate -> 1-(2-carboxyphenylamino)-1-deoxy-D-ribulose 5-phosphate in the cytosol. N-(5-Phospho-beta-D-ribosyl)anthranilate ketol-isomerase (EC 5.3.1.24), encoded by G_PHVUL.001G244100 [PHVUL.001G244100]. Rhea 21541; KEGG R03509.
- H+ + 1-(2-carboxyphenylamino)-1-deoxy-D-ribulose 5-phosphate -> H2O + CO2 + (1S,2R)-1-C-(indol-3-yl)glycerol 3-phosphate in the cytosol. 1-(2-Carboxyphenylamino)-1-deoxy-D-ribulose-5-phosphate (EC 4.1.1.48), encoded by G_PHVUL.008G218200 [PHVUL.008G218200]. Rhea 23477; KEGG R03508.
- (1S,2R)-1-C-(indol-3-yl)glycerol 3-phosphate -> D-glyceraldehyde 3-phosphate + indole in the cytosol. (1S,2R)-1-C-(indol-3-yl)glycerol 3-phosphate (EC 4.1.2.8), encoded by G_PHVUL.004G048300 [PHVUL.004G048300] or G_PHVUL.001G156200 [PHVUL.001G156200] or G_PHVUL.006G040500 [PHVUL.006G040500] or G_PHVUL.006G037600 [PHVUL.006G037600] or G_PHVUL.002G048100 [PHVUL.002G048100]. Rhea 14084; KEGG R02340.
- L-serine + indole -> H2O + L-tryptophan in the cytosol. L-Serine hydro-lyase (adding indoleglycerol-phosphate) (EC 4.2.1.122), encoded by G_PHVUL.004G048300 [PHVUL.004G048300] or G_PHVUL.001G156200 [PHVUL.001G156200] or G_PHVUL.006G040500 [PHVUL.006G040500] or G_PHVUL.006G037600 [PHVUL.006G037600] or G_PHVUL.002G048100 [PHVUL.002G048100]. Rhea 26435; KEGG R00674.
- chorismate -> prephenate in the cytosol. Chorismate pyruvatemutase (EC 5.4.99.5), encoded by G_PHVUL.009G087200 [PHVUL.009G087200] or G_PHVUL.004G032900 [PHVUL.004G032900] or G_PHVUL.001G041900 [PHVUL.001G041900] or G_PHVUL.002G090000 [PHVUL.002G090000]. Rhea 13900; KEGG R01715.
- H+ + prephenate -> H2O + CO2 + 3-phenyl-2-oxopropanoate in the cytosol. Prephenate hydro-lyase (decarboxylating) (EC 4.2.1.51), encoded by G_PHVUL.003G079600 [PHVUL.003G079600] or G_PHVUL.005G115600 [PHVUL.005G115600] or G_PHVUL.011G071800 [PHVUL.011G071800] or G_PHVUL.006G149600 [PHVUL.006G149600] or G_PHVUL.006G149500 [PHVUL.006G149500]. Rhea 21651; KEGG R01373.